# Biosynthesis of cofactors - Quillaja saponaria (soapbark tree) (part 2 of 2)
KEGG pathway qsa01240
Organism: Quillaja saponaria (soapbark tree) (Eukaryotes > Plants > Eudicots > Quillaja family)
Projected from a reference pathway through KEGG orthologs, so not all of it need apply to this organism.

Pimeloyl-ACP biosynthesis, BioC-BioH pathway, malonyl-ACP => pimeloyl-ACP (module M00572, partly present)
(2) Malonyl-[acp] methyl ester => 3-Ketoglutaryl-[acp] methyl ester. Malonyl-[acp] methyl ester + Malonyl-[acyl-carrier protein] <=> 3-Ketoglutaryl-[acp] methyl ester + CO2 + Acyl-carrier protein (R10115, EC 2.3.1.179). Catalysed by 3-oxoacyl-[acyl-carrier-protein] synthase II: O6P43_002630, O6P43_012940, O6P43_020772, O6P43_022519, O6P43_024061, O6P43_032110, O6P43_034360.
(3) 3-Ketoglutaryl-[acp] methyl ester => 3-Hydroxyglutaryl-[acp] methyl ester. 3-Ketoglutaryl-[acp] methyl ester + NADPH + H+ <=> 3-Hydroxyglutaryl-[acp] methyl ester + NADP+ (R10116, EC 1.1.1.100). Catalysed by 3-oxoacyl-[acyl-carrier protein] reductase: O6P43_006155, O6P43_006156, O6P43_009842, O6P43_016869, O6P43_022580, O6P43_023887, O6P43_030566.
(4) 3-Hydroxyglutaryl-[acp] methyl ester => Enoylglutaryl-[acp] methyl ester. 3-Hydroxyglutaryl-[acp] methyl ester <=> Enoylglutaryl-[acp] methyl ester + H2O (R10117, EC 4.2.1.59). Catalysed by 3-hydroxyacyl-[acyl-carrier-protein] dehydratase: O6P43_012309, O6P43_031588.
(5) Enoylglutaryl-[acp] methyl ester => Glutaryl-[acp] methyl ester. Enoylglutaryl-[acp] methyl ester + NADPH + H+ <=> Glutaryl-[acp] methyl ester + NADP+ (R10118, EC 1.3.1.10). Catalysed by enoyl-[acyl-carrier protein] reductase I: O6P43_002490, O6P43_009480, O6P43_023731.
(6) Glutaryl-[acp] methyl ester => 3-Ketopimeloyl-[acp] methyl ester. Glutaryl-[acp] methyl ester + Malonyl-[acyl-carrier protein] <=> 3-Ketopimeloyl-[acp] methyl ester + CO2 + Acyl-carrier protein (R10119, EC 2.3.1.179). Catalysed by 3-oxoacyl-[acyl-carrier-protein] synthase II: O6P43_002630, O6P43_012940, O6P43_020772, O6P43_022519, O6P43_024061, O6P43_032110, O6P43_034360.
(7) 3-Ketopimeloyl-[acp] methyl ester => 3-Hydroxypimeloyl-[acp] methyl ester. 3-Ketopimeloyl-[acp] methyl ester + NADPH + H+ <=> 3-Hydroxypimeloyl-[acp] methyl ester + NADP+ (R10120, EC 1.1.1.100). Catalysed by 3-oxoacyl-[acyl-carrier protein] reductase: O6P43_006155, O6P43_006156, O6P43_009842, O6P43_016869, O6P43_022580, O6P43_023887, O6P43_030566.
(8) 3-Hydroxypimeloyl-[acp] methyl ester => Enoylpimeloyl-[acp] methyl ester. 3-Hydroxypimeloyl-[acp] methyl ester <=> Enoylpimeloyl-[acp] methyl ester + H2O (R10121, EC 4.2.1.59). Catalysed by 3-hydroxyacyl-[acyl-carrier-protein] dehydratase: O6P43_012309, O6P43_031588.
(9) Enoylpimeloyl-[acp] methyl ester => Pimeloyl-[acyl-carrier protein] methyl ester. Enoylpimeloyl-[acp] methyl ester + NADPH + H+ <=> Pimeloyl-[acyl-carrier protein] methyl ester + NADP+ (R10122, EC 1.3.1.10). Catalysed by enoyl-[acyl-carrier protein] reductase I: O6P43_002490, O6P43_009480, O6P43_023731.
(10) Pimeloyl-[acyl-carrier protein] methyl ester => Pimeloyl-[acyl-carrier protein]. Reaction R09725. No gene is listed for this step.

Heme biosynthesis, bacteria, glutamyl-tRNA => coproporphyrin III => heme (module M00926, partly present)
(1) L-Glutamyl-tRNA(Glu) => (S)-4-Amino-5-oxopentanoate. Reaction R04109 (O6P43_012464, O6P43_015417, O6P43_019527), as in step 2 of module M00121.
(2) (S)-4-Amino-5-oxopentanoate => 5-Aminolevulinate. Reaction R02272 (O6P43_016311, O6P43_018721), as in step 3 of module M00121.
(3) 5-Aminolevulinate => Porphobilinogen. Reaction R00036 (O6P43_015167), as in step 4 of module M00121.
(4) Porphobilinogen => Hydroxymethylbilane. Reaction R00084 (O6P43_017087, O6P43_026796), as in step 5 of module M00121.
(5) Hydroxymethylbilane => Uroporphyrinogen III. Reaction R03165 (O6P43_016093, O6P43_018899), as in step 6 of module M00121.
(6) Uroporphyrinogen III => Coproporphyrinogen III. Reaction R03197 (O6P43_001040, O6P43_014823, O6P43_029184), as in step 7 of module M00121.
(7) Coproporphyrinogen III => Coproporphyrin III. Coproporphyrinogen III + 3 Oxygen <=> Coproporphyrin III + 3 Hydrogen peroxide (R04178, EC 1.3.3.15). Catalysed by protoporphyrinogen/coproporphyrinogen III oxidase: O6P43_004795, O6P43_007330.
(8) Coproporphyrin III => Fe-coproporphyrin III. Fe-coproporphyrin III + 2 H+ <=> Coproporphyrin III + Fe2+ (R11329, EC 4.99.1.9). Catalysed by protoporphyrin/coproporphyrin ferrochelatase: O6P43_015922, O6P43_019080, O6P43_030278.
(9) Fe-coproporphyrin III => Heme. Reaction R11522. No gene is listed for this step.

Siroheme biosynthesis, glutamyl-tRNA => siroheme (module M00846, partly present)
(1) L-Glutamyl-tRNA(Glu) => (S)-4-Amino-5-oxopentanoate. Reaction R04109 (O6P43_012464, O6P43_015417, O6P43_019527), as in step 2 of module M00121.
(2) (S)-4-Amino-5-oxopentanoate => 5-Aminolevulinate. Reaction R02272 (O6P43_016311, O6P43_018721), as in step 3 of module M00121.
(3) 5-Aminolevulinate => Porphobilinogen. Reaction R00036 (O6P43_015167), as in step 4 of module M00121.
(4) Porphobilinogen => Hydroxymethylbilane. Reaction R00084 (O6P43_017087, O6P43_026796), as in step 5 of module M00121.
(5) Hydroxymethylbilane => Uroporphyrinogen III. Reaction R03165 (O6P43_016093, O6P43_018899), as in step 6 of module M00121.
(6) Uroporphyrinogen III => Precorrin 2. 2 S-Adenosyl-L-methionine + Uroporphyrinogen III <=> 2 S-Adenosyl-L-homocysteine + Precorrin 2 (R03194, EC 2.1.1.107). Catalysed by uroporphyrin-III C-methyltransferase: O6P43_001324, O6P43_029494.
(7) Precorrin 2 => Sirohydrochlorin. Reaction R03947. No gene is listed for this step.
(8) Sirohydrochlorin => Siroheme. Siroheme + 2 H+ <=> Fe2+ + Sirohydrochlorin (R02864, EC 4.99.1.4). Catalysed by sirohydrochlorin ferrochelatase: O6P43_008928.

Tetrahydrofolate biosynthesis, mediated by ribA and trpF, GTP => THF (module M00840, partly present)
(1) GTP => 2,5-Diamino-6-(5-phospho-D-ribosylamino)pyrimidin-4(3H)-one. Reaction R00425 (O6P43_012389, O6P43_028284, O6P43_030497, O6P43_031161, O6P43_031637), as in step 1 of module M00125.
(2) 2,5-Diamino-6-(5-phospho-D-ribosylamino)pyrimidin-4(3H)-one => Dihydroneopterin phosphate. Reaction R11072. No gene is listed for this step.
(3) Dihydroneopterin phosphate => 7,8-Dihydroneopterin. Reaction R04621. No gene is listed for this step.
(4) 7,8-Dihydroneopterin => 6-(Hydroxymethyl)-7,8-dihydropterin. 7,8-Dihydroneopterin <=> Glycolaldehyde + 6-(Hydroxymethyl)-7,8-dihydropterin (R03504, EC 4.1.2.25). Catalysed by 7,8-dihydroneopterin aldolase/epimerase/oxygenase: O6P43_005739, O6P43_009391.
(5) 6-(Hydroxymethyl)-7,8-dihydropterin => 6-Hydroxymethyl-7,8-dihydropterin diphosphate. ATP + 6-(Hydroxymethyl)-7,8-dihydropterin <=> AMP + 6-Hydroxymethyl-7,8-dihydropterin diphosphate (R03503, EC 2.7.6.3). Catalysed by 2-amino-4-hydroxy-6-hydroxymethyldihydropteridine diphosphokinase / dihydropteroate synthase: O6P43_025567, O6P43_032892.
(6) From the product of step 4: 6-(Hydroxymethyl)-7,8-dihydropterin => Dihydropteroate. 6-(Hydroxymethyl)-7,8-dihydropterin + 4-Aminobenzoate <=> Dihydropteroate + H2O (R03066, EC 2.5.1.15). Catalysed by 2-amino-4-hydroxy-6-hydroxymethyldihydropteridine diphosphokinase / dihydropteroate synthase: O6P43_025567, O6P43_032892.
(7) From the product of step 5: 6-Hydroxymethyl-7,8-dihydropterin diphosphate => Dihydropteroate. 6-Hydroxymethyl-7,8-dihydropterin diphosphate + 4-Aminobenzoate <=> Diphosphate + Dihydropteroate (R03067, EC 2.5.1.15). Catalysed by 2-amino-4-hydroxy-6-hydroxymethyldihydropteridine diphosphokinase / dihydropteroate synthase: O6P43_025567, O6P43_032892.
(8) Dihydropteroate => Dihydrofolate. ATP + Dihydropteroate + L-Glutamate <=> ADP + Orthophosphate + Dihydrofolate (R02237, EC 6.3.2.12, 6.3.2.17). Catalysed by folylpolyglutamate synthase: O6P43_014374, O6P43_020655; dihydrofolate synthase: O6P43_019886.
(9) Dihydrofolate <=> Tetrahydrofolate. Tetrahydrofolate + NAD+ <=> Dihydrofolate + NADH + H+ (R00936, EC 1.5.1.3). Catalysed by dihydrofolate reductase / thymidylate synthase: O6P43_001881, O6P43_011576. Alternatively: Tetrahydrofolate + NADP+ <=> Dihydrofolate + NADPH + H+ (R00939, EC 1.5.1.3). Catalysed by dihydrofolate reductase / thymidylate synthase: O6P43_001881, O6P43_011576.

Ubiquinone biosynthesis, eukaryotes, 4-hydroxybenzoate + polyprenyl-PP => ubiquinone (module M00128, partly present)
(1) 4-Hydroxybenzoate + all-trans-Polyprenyl diphosphate => 4-Hydroxy-3-polyprenylbenzoate. all-trans-Polyprenyl diphosphate + 4-Hydroxybenzoate <=> 4-Hydroxy-3-polyprenylbenzoate + Diphosphate (R05000, EC 2.5.1.39). Catalysed by 4-hydroxybenzoate polyprenyltransferase: O6P43_004157, O6P43_008072, O6P43_012369, O6P43_012372, O6P43_020182, O6P43_020953, O6P43_020955, O6P43_020956, O6P43_020957, O6P43_020965, O6P43_021075.
(2) 4-Hydroxy-3-polyprenylbenzoate => 3,4-Dihydroxy-5-polyprenylbenzoate. 4-Hydroxy-3-polyprenylbenzoate + 2 Reduced [2Fe-2S] ferredoxin + Oxygen + 2 H+ <=> 3,4-Dihydroxy-5-polyprenylbenzoate + 2 Oxidized [2Fe-2S] ferredoxin + H2O (R08770, EC 1.14.15.45). Catalysed by 4-hydroxy-3-polyprenylbenzoate 5-hydroxylase / 2-methoxy-6-polyprenylphenol 4-hydroxylase: O6P43_003046.
(3) 3,4-Dihydroxy-5-polyprenylbenzoate => 3-Methoxy-4-hydroxy-5-polyprenylbenzoate. 3,4-Dihydroxy-5-polyprenylbenzoate + S-Adenosyl-L-methionine <=> 3-Methoxy-4-hydroxy-5-polyprenylbenzoate + S-Adenosyl-L-homocysteine (R08771, EC 2.1.1.114). Catalysed by polyprenyldihydroxybenzoate methyltransferase / 3-demethylubiquinol 3-O-methyltransferase: O6P43_013766, O6P43_021109.
(4) 3-Methoxy-4-hydroxy-5-polyprenylbenzoate => 2-Polyprenyl-6-methoxyphenol. 3-Methoxy-4-hydroxy-5-polyprenylbenzoate <=> 2-Polyprenyl-6-methoxyphenol + CO2 (R08772, EC 4.1.1.130). Catalysed by 4-hydroxy-3-methoxy-5-polyprenylbenzoate decarboxylase: O6P43_032898.
(5) 2-Polyprenyl-6-methoxyphenol => 2-Methoxy-6-all-trans-polyprenyl-1,4-benzoquinol. 2-Polyprenyl-6-methoxyphenol + 2 Reduced [2Fe-2S] ferredoxin + Oxygen + 2 H+ <=> 2-Methoxy-6-all-trans-polyprenyl-1,4-benzoquinol + 2 Oxidized [2Fe-2S] ferredoxin + H2O (R13426, EC 1.14.15.46). Catalysed by 4-hydroxy-3-polyprenylbenzoate 5-hydroxylase / 2-methoxy-6-polyprenylphenol 4-hydroxylase: O6P43_003046.
(6) 2-Methoxy-6-all-trans-polyprenyl-1,4-benzoquinol => 5-Methoxy-2-methyl-3-(all-trans-polyprenyl)benzene-1,4-diol. S-Adenosyl-L-methionine + 2-Methoxy-6-all-trans-polyprenyl-1,4-benzoquinol <=> S-Adenosyl-L-homocysteine + 5-Methoxy-2-methyl-3-(all-trans-polyprenyl)benzene-1,4-diol (R09737, EC 2.1.1.201). Catalysed by 2-methoxy-6-polyprenyl-1,4-benzoquinol methylase: O6P43_023569.
(7) 5-Methoxy-2-methyl-3-(all-trans-polyprenyl)benzene-1,4-diol => 2-Polyprenyl-3-methyl-6-methoxy-1,4-benzoquinone. Reaction R13456. No gene is listed for this step.
(8) 2-Polyprenyl-3-methyl-6-methoxy-1,4-benzoquinone => 2-Polyprenyl-3-methyl-5-hydroxy-6-methoxy-1,4-benzoquinone. Reaction R13408. No gene is listed for this step.
(9) 2-Polyprenyl-3-methyl-5-hydroxy-6-methoxy-1,4-benzoquinone => Ubiquinone. 2-Polyprenyl-3-methyl-5-hydroxy-6-methoxy-1,4-benzoquinone + S-Adenosyl-L-methionine <=> Ubiquinone + S-Adenosyl-L-homocysteine (R08781, EC 2.1.1.64). Catalysed by polyprenyldihydroxybenzoate methyltransferase / 3-demethylubiquinol 3-O-methyltransferase: O6P43_013766, O6P43_021109.

Ascorbate biosynthesis, animals, glucose-1P => ascorbate (module M00129, partly present)
(1) D-Glucose 1-phosphate => UDP-glucose. UTP + D-Glucose 1-phosphate <=> Diphosphate + UDP-glucose (R00289, EC 2.7.7.9). Catalysed by UTP--glucose-1-phosphate uridylyltransferase: O6P43_014235, O6P43_017113, O6P43_020537.
(2) UDP-glucose => UDP-glucuronate. UDP-glucose + H2O + 2 NAD+ <=> UDP-glucuronate + 2 NADH + 2 H+ (R00286, EC 1.1.1.22). Catalysed by UDPglucose 6-dehydrogenase: O6P43_002203, O6P43_004421, O6P43_009138, O6P43_025537, O6P43_032925.
(3) UDP-glucuronate => beta-D-Glucuronoside. Reaction R01383. No gene is listed for this step.
(4) beta-D-Glucuronoside => D-Glucuronate. Reaction R01478. No gene is listed for this step.
(5) D-Glucuronate => L-Gulonate. L-Gulonate + NADP+ <=> D-Glucuronate + NADPH + H+ (R01481, EC 1.1.1.2). Catalysed by alcohol dehydrogenase (NADP+): O6P43_026471, O6P43_026472, O6P43_026473, O6P43_026474.
(6) L-Gulonate => L-Gulono-1,4-lactone. Reaction R02933. No gene is listed for this step.
(7) L-Gulono-1,4-lactone => Ascorbate. L-Gulono-1,4-lactone + Oxygen <=> L-xylo-Hexulonolactone + Hydrogen peroxide (R03184, EC 1.1.3.8). Catalysed by L-gulonolactone oxidase: O6P43_018535, O6P43_018536, O6P43_027428. Then: Ascorbate <=> L-xylo-Hexulonolactone (R00647). Non-enzymatic. Alternatively: L-Gulono-1,4-lactone + Oxygen <=> Ascorbate + Hydrogen peroxide (R10053, EC 1.1.3.8). Catalysed by L-gulonolactone oxidase: O6P43_018535, O6P43_018536, O6P43_027428.

Pantothenate biosynthesis, valine/L-aspartate => pantothenate (module M00119, partly present)
(1) L-Valine <=> 3-Methyl-2-oxobutanoic acid. L-Valine + 2-Oxoglutarate <=> 3-Methyl-2-oxobutanoic acid + L-Glutamate (R01214, EC 2.6.1.42). Catalysed by branched-chain amino acid aminotransferase: O6P43_012485, O6P43_019059, O6P43_019060, O6P43_024506, O6P43_031714, O6P43_033946.
(2) 3-Methyl-2-oxobutanoic acid => 2-Dehydropantoate. 5,10-Methylenetetrahydrofolate + 3-Methyl-2-oxobutanoic acid + H2O <=> Tetrahydrofolate + 2-Dehydropantoate (R01226, EC 2.1.2.11). Catalysed by 3-methyl-2-oxobutanoate hydroxymethyltransferase: O6P43_027281.
(3) 2-Dehydropantoate => (R)-Pantoate. Reaction R02472. No gene is listed for this step.
(4) New starting compound: L-Aspartate => beta-Alanine. Reaction R00489. No gene is listed for this step.
(5) (R)-Pantoate + beta-Alanine => Pantothenate. ATP + (R)-Pantoate + beta-Alanine <=> AMP + Diphosphate + Pantothenate (R02473, EC 6.3.2.1). Catalysed by pantoate--beta-alanine ligase: O6P43_016835.

C1-unit interconversion, prokaryotes (module M00140, partly present)
(1) Tetrahydrofolate => 5,10-Methylenetetrahydrofolate. 5,10-Methylenetetrahydrofolate + Glycine + H2O <=> Tetrahydrofolate + L-Serine (R00945, EC 2.1.2.1). Catalysed by glycine hydroxymethyltransferase: O6P43_002603, O6P43_012213, O6P43_015248, O6P43_015923, O6P43_019079, O6P43_019537, O6P43_019698, O6P43_023578, O6P43_023579, O6P43_025184, O6P43_031509, O6P43_033297, O6P43_034395.
(2) 5,10-Methylenetetrahydrofolate <=> 5,10-Methenyltetrahydrofolate. Reaction R01220. No gene is listed for this step.
(3) 5,10-Methenyltetrahydrofolate <=> 10-Formyltetrahydrofolate. Reaction R01655. No gene is listed for this step.
(4) 10-Formyltetrahydrofolate => Tetrahydrofolate. Tetrahydrofolate + Formate + ATP <=> ADP + Orthophosphate + 10-Formyltetrahydrofolate (R00943, EC 6.3.4.3). Catalysed by formate--tetrahydrofolate ligase: O6P43_023748.

Further reactions
2-Oxo-3-hydroxy-4-phosphobutanoate <=> O-Phospho-4-hydroxy-L-threonine. O-Phospho-4-hydroxy-L-threonine + 2-Oxoglutarate <=> 2-Oxo-3-hydroxy-4-phosphobutanoate + L-Glutamate (R05085, EC 2.6.1.52). Catalysed by phosphoserine aminotransferase: O6P43_024947, O6P43_033529.
Pyridoxine phosphate => Pyridoxal phosphate. Pyridoxine phosphate + Oxygen <=> Hydrogen peroxide + Pyridoxal phosphate (R00278, EC 1.4.3.5). Catalysed by pyridoxamine 5'-phosphate oxidase: O6P43_017807, O6P43_017819.
L-Glutamine => Carbamoyl phosphate. 2 ATP + L-Glutamine + HCO3- + H2O <=> 2 ADP + Orthophosphate + L-Glutamate + Carbamoyl phosphate (R00575, EC 6.3.5.5). Catalysed by carbamoyl-phosphate synthase large subunit: O6P43_000292, O6P43_028334; carbamoyl-phosphate synthase small subunit: O6P43_023333, O6P43_030366.
Carbamoyl phosphate => N-Carbamoyl-L-aspartate. Carbamoyl phosphate + L-Aspartate <=> Orthophosphate + N-Carbamoyl-L-aspartate (R01397, EC 2.1.3.2). Catalysed by aspartate carbamoyltransferase catalytic subunit: O6P43_013664, O6P43_021208.
N-Carbamoyl-L-aspartate => (S)-Dihydroorotate. (S)-Dihydroorotate + H2O <=> N-Carbamoyl-L-aspartate (R01993, EC 3.5.2.3). Catalysed by dihydroorotase: O6P43_000739.
(S)-Dihydroorotate => Orotate. (S)-Dihydroorotate + Quinone <=> Orotate + Hydroquinone (R01868, EC 1.3.5.2). Catalysed by dihydroorotate dehydrogenase: O6P43_032276.
Orotate + 5-Phospho-alpha-D-ribose 1-diphosphate => Orotidine 5'-phosphate. Orotidine 5'-phosphate + Diphosphate <=> Orotate + 5-Phospho-alpha-D-ribose 1-diphosphate (R01870, EC 2.4.2.10). Catalysed by uridine monophosphate synthetase: O6P43_001461.
Orotidine 5'-phosphate => UMP. Orotidine 5'-phosphate <=> UMP + CO2 (R00965, EC 4.1.1.23). Catalysed by uridine monophosphate synthetase: O6P43_001461.
3-Aminopropanal => beta-Alanine. 3-Aminopropanal + NAD+ + H2O <=> beta-Alanine + NADH + H+ (R00904, EC 1.2.1.3). Catalysed by aldehyde dehydrogenase (NAD+): O6P43_000109, O6P43_000141, O6P43_015161, O6P43_019770, O6P43_024824, O6P43_025314, O6P43_028151, O6P43_030247, O6P43_030889, O6P43_033147.
8-Amino-7-(carboxyamino)nonanoate => Dethiobiotin. 8-Amino-7-(carboxyamino)nonanoate + ATP <=> Dethiobiotin + ADP + Orthophosphate (R12934, EC 6.3.3.3). Catalysed by bifunctional dethiobiotin synthetase / spermidine---8-amino-7-oxononanoate transaminase: O6P43_002883.
D-Ribose 5-phosphate + D-Glyceraldehyde 3-phosphate + L-Glutamine => Pyridoxal phosphate. D-Ribose 5-phosphate + D-Glyceraldehyde 3-phosphate + L-Glutamine <=> Pyridoxal phosphate + L-Glutamate + 3 H2O + Orthophosphate (R10089, EC 4.3.3.6). Catalysed by pyridoxal 5'-phosphate synthase pdxS subunit: O6P43_014046, O6P43_016603, O6P43_020347, O6P43_026226, O6P43_027774; pyridoxal 5'-phosphate synthase pdxT subunit: O6P43_000313, O6P43_028358.
Chorismate => 4-Amino-4-deoxychorismate. Chorismate + L-Glutamine <=> 4-Amino-4-deoxychorismate + L-Glutamate (R01716, EC 2.6.1.85). Catalysed by para-aminobenzoate synthetase: O6P43_008621.
4-Amino-4-deoxychorismate => 4-Aminobenzoate. 4-Amino-4-deoxychorismate <=> 4-Aminobenzoate + Pyruvate (R05553, EC 4.1.3.38). Catalysed by 4-amino-4-deoxychorismate lyase: O6P43_019290, O6P43_029137.
Phylloquinone => Phylloquinol. Phylloquinone + NADH + H+ <=> Phylloquinol + NAD+ (R03816, EC 1.6.5.2). Catalysed by NAD(P)H dehydrogenase (quinone): O6P43_000894, O6P43_011624, O6P43_012527, O6P43_014016, O6P43_024729, O6P43_028988, O6P43_031747, O6P43_033743.
Heme => Heme O. Heme + H2O + trans,trans-Farnesyl diphosphate <=> Heme O + Diphosphate (R07411, EC 2.5.1.141). Catalysed by heme o synthase: O6P43_002586, O6P43_023599.
Heme O => Heme A. Heme O + H2O + 2 Acceptor <=> Heme A + 2 Reduced acceptor (R07412, EC 1.17.99.9). Catalysed by heme a synthase: O6P43_013443.
GTP => 7,8-Dihydroneopterin 3'-triphosphate. GTP + H2O <=> 7,8-Dihydroneopterin 3'-triphosphate + Formate (R00424, EC 3.5.4.16). Catalysed by GTP cyclohydrolase IA: O6P43_016933, O6P43_026702.
4-Methyl-5-(2-phosphooxyethyl)thiazole + 4-Amino-5-hydroxymethyl-2-methylpyrimidine diphosphate => Thiamin monophosphate. 4-Amino-5-hydroxymethyl-2-methylpyrimidine diphosphate + 4-Methyl-5-(2-phosphooxyethyl)thiazole <=> Diphosphate + Thiamin monophosphate (R03223, EC 2.5.1.3). Catalysed by hydroxymethylpyrimidine kinase / phosphomethylpyrimidine kinase / thiamine-phosphate diphosphorylase: O6P43_012210.
Menaquinone => Menaquinol. Menaquinone + H+ + NADH <=> Menaquinol + NAD+ (R02964, EC 1.6.5.2). Catalysed by NAD(P)H dehydrogenase (quinone): O6P43_000894, O6P43_011624, O6P43_012527, O6P43_014016, O6P43_024729, O6P43_028988, O6P43_031747, O6P43_033743.
NAD+ => NADP+. ATP + NAD+ <=> ADP + NADP+ (R00104, EC 2.7.1.23). Catalysed by NAD+ kinase: O6P43_001096, O6P43_013937, O6P43_019789, O6P43_029235.
Dihydrofolate <=> Folate. Dihydrofolate + NAD+ <=> Folate + NADH + H+ (R02235, EC 1.5.1.3). Catalysed by dihydrofolate reductase / thymidylate synthase: O6P43_001881, O6P43_011576.
Folate => Tetrahydrofolate. Tetrahydrofolate + 2 NAD+ <=> Folate + 2 NADH + 2 H+ (R00937, EC 1.5.1.3). Catalysed by dihydrofolate reductase / thymidylate synthase: O6P43_001881, O6P43_011576.
Tetrahydrofolate <=> THF-L-glutamate. ATP + Tetrahydrofolate + L-Glutamate <=> ADP + Orthophosphate + THF-L-glutamate (R00942, EC 6.3.2.17). Catalysed by folylpolyglutamate synthase: O6P43_014374, O6P43_020655.
Folate => Tetrahydrofolate. Tetrahydrofolate + 2 NADP+ <=> Folate + 2 NADPH + 2 H+ (R00940, EC 1.5.1.3). Catalysed by dihydrofolate reductase / thymidylate synthase: O6P43_001881, O6P43_011576.
Dihydrofolate <=> Folate. Dihydrofolate + NADP+ <=> Folate + NADPH + H+ (R02236, EC 1.5.1.3). Catalysed by dihydrofolate reductase / thymidylate synthase: O6P43_001881, O6P43_011576.
UDP-glucuronate <=> UDP-D-galacturonate (R01385, EC 5.1.3.6). Catalysed by UDP-glucuronate 4-epimerase: O6P43_002605, O6P43_002942, O6P43_017438, O6P43_022251, O6P43_023574, O6P43_024297, O6P43_027081, O6P43_029932, O6P43_034137.
D-Galacturonate => L-Galactonate. L-Galactonate + NADP+ <=> D-Galacturonate + NADPH + H+ (R07676, EC 1.1.1.365). Catalysed by D-galacturonate reductase: O6P43_026045.
4-Amino-5-hydroxymethyl-2-methylpyrimidine => 4-Amino-2-methyl-5-(phosphooxymethyl)pyrimidine. ATP + 4-Amino-5-hydroxymethyl-2-methylpyrimidine <=> ADP + 4-Amino-2-methyl-5-(phosphooxymethyl)pyrimidine (R03471, EC 2.7.1.49). Catalysed by hydroxymethylpyrimidine kinase / phosphomethylpyrimidine kinase / thiamine-phosphate diphosphorylase: O6P43_012210.
5-(2-Hydroxyethyl)-4-methylthiazole => 4-Methyl-5-(2-phosphooxyethyl)thiazole. ATP + 5-(2-Hydroxyethyl)-4-methylthiazole <=> ADP + 4-Methyl-5-(2-phosphooxyethyl)thiazole (R04448, EC 2.7.1.50). Catalysed by hydroxyethylthiazole kinase: O6P43_003081.
Enzyme N6-(dihydrolipoyl)lysine <=> Enzyme N6-(lipoyl)lysine. Enzyme N6-(dihydrolipoyl)lysine + NAD+ <=> Enzyme N6-(lipoyl)lysine + NADH + H+ (R07618, EC 1.8.1.4). Catalysed by dihydrolipoyl dehydrogenase: O6P43_003631, O6P43_003717, O6P43_021830, O6P43_021907.
Pyridoxal <=> Pyridoxal phosphate. Pyridoxal phosphate + H2O <=> Pyridoxal + Orthophosphate (R00173, EC 3.1.3.74). Catalysed by pyridoxal phosphate phosphatase PHOSPHO2: O6P43_007822, O6P43_013419, O6P43_018284, O6P43_018288, O6P43_018313, O6P43_027665.
Pyridoxal <=> Pyridoxal phosphate. ATP + Pyridoxal <=> ADP + Pyridoxal phosphate (R00174, EC 2.7.1.35). Catalysed by pyridoxine kinase: O6P43_014320, O6P43_020609.
L-Methionine => S-Adenosyl-L-methionine. Orthophosphate + Diphosphate + S-Adenosyl-L-methionine <=> ATP + L-Methionine + H2O (R00177, EC 2.5.1.6). Catalysed by S-adenosylmethionine synthetase: O6P43_003736, O6P43_006624, O6P43_007313, O6P43_010252, O6P43_010912, O6P43_021927.
Nicotinate => Nicotinate D-ribonucleotide. Nicotinate D-ribonucleotide + Diphosphate + ADP + Orthophosphate <=> Nicotinate + 5-Phospho-alpha-D-ribose 1-diphosphate + ATP + H2O + H+ (R01724, EC 6.3.4.21). Catalysed by nicotinate phosphoribosyltransferase: O6P43_024623, O6P43_033832.
Pyridoxine <=> Pyridoxine phosphate. ATP + Pyridoxine <=> ADP + Pyridoxine phosphate (R01909, EC 2.7.1.35). Catalysed by pyridoxine kinase: O6P43_014320, O6P43_020609.
Pyridoxine <=> Pyridoxine phosphate. Pyridoxine + Orthophosphate <=> Pyridoxine phosphate + H2O (R01911, EC 3.1.3.74). Catalysed by pyridoxal phosphate phosphatase PHOSPHO2: O6P43_007822, O6P43_013419, O6P43_018284, O6P43_018288, O6P43_018313, O6P43_027665.
3-(4-Hydroxyphenyl)pyruvate => Homogentisate. 3-(4-Hydroxyphenyl)pyruvate + Oxygen <=> Homogentisate + CO2 (R02521, EC 1.13.11.27). Catalysed by 4-hydroxyphenylpyruvate dioxygenase: O6P43_014765, O6P43_021059.
L-Cysteine => [Enzyme]-S-sulfanylcysteine. [Enzyme]-cysteine + L-Cysteine <=> [Enzyme]-S-sulfanylcysteine + L-Alanine (R07460, EC 2.8.1.7). Catalysed by cysteine desulfurase: O6P43_024500, O6P43_033955.
THF-polyglutamate <=> THF-polyglutamate. ATP + THF-polyglutamate(n) + L-Glutamate <=> ADP + Orthophosphate + THF-polyglutamate(n+1) (R04241, EC 6.3.2.17). Catalysed by folylpolyglutamate synthase: O6P43_014374, O6P43_020655.
THF-polyglutamate => Tetrahydrofolate. THF-polyglutamate + (n-1) H2O <=> Tetrahydrofolate + (n-1) L-Glutamate (R04242, EC 3.4.19.9). Catalysed by gamma-glutamyl hydrolase: O6P43_001067, O6P43_029220.

Modules complete in this genome
Tocopherol/tocotorienol biosynthesis, homogentisate + phytyl/geranylgeranyl-PP => tocopherol/tocotorienol (M00112)
Riboflavin biosynthesis, plants and bacteria, GTP => riboflavin/FMN/FAD (M00125)
Adenine ribonucleotide biosynthesis, IMP => ADP,ATP (M00049)
Pyrimidine ribonucleotide biosynthesis, UMP => UDP/UTP,CDP/CTP (M00052)
Ascorbate biosynthesis, plants, fructose-6P => ascorbate (M00114)
NAD biosynthesis, aspartate => quinolinate => NAD (M00115)
Glutathione biosynthesis, glutamate => glutathione (M00118)
Coenzyme A biosynthesis, pantothenate => CoA (M00120)
Heme biosynthesis, plants and bacteria, glutamate => heme (M00121)
Biotin biosynthesis, pimeloyl-ACP/CoA => biotin (M00123)
Lipoic acid biosynthesis, plants and bacteria, octanoyl-ACP => dihydrolipoyl-E2/H (M00881)
Molybdenum cofactor biosynthesis, GTP => molybdenum cofactor (M00880)
Phylloquinone biosynthesis, chorismate (+ phytyl-PP) => phylloquinol (M00932)
Plastoquinone biosynthesis, homogentisate + solanesyl-PP => plastoquinol (M00933)
Pyridoxal phosphate biosynthesis, R5P + glyceraldehyde-3P + glutamine => pyridoxal-P (M00916)
Thiamine biosynthesis, plants, AIR (+ NAD+) => TMP/thiamine/TPP (M00897)
